One subsystem of Bacteria_sp_5 (MetabioinfomicsLab/Sanguineti_2025_code), a genome-scale metabolic model of an organism or community that the file does not name: 13 reactions and 7 genes.

reaction | equation | compartment | EC | gene rule | PMID
pyruvate:NAD+ 2-oxidoreductase (CoA-acetylating) | Pyruvate + NAD + CoA → CO2 + NADH + Acetyl-CoA | cytosol | 1.2.4.1 | mca_mca_bin_89263_contig_126434_1730_777 | -
acetaldehyde:NAD+ oxidoreductase (CoA-acetylating) | NAD + CoA + Acetaldehyde ⇌ H+ + NADH + Acetyl-CoA | cytosol | 1.2.1.10 | mca_mca_bin_89263_contig_138006_435_1856 | -
acetyl-CoA:phosphate acetyltransferase | Phosphate + Acetyl-CoA ⇌ CoA + Acetylphosphate | cytosol | 2.3.1.8 | mca_mca_bin_89263_contig_92756_328_1317 | -
ATP:acetate phosphotransferase | ATP + Acetate ⇌ ADP + Acetylphosphate | cytosol | 2.7.2.1 | mca_mca_bin_89263_contig_45777_1772_603 or mca_mca_bin_89263_contig_92756_1398_2390 | -
2,5-dioxopentanoate:NADP+ 5-oxidoreductase | H2O + NADP + 2,5-Dioxopentanoate ⇌ 2 H+ + NADPH + 2-Oxoglutarate | cytosol | 1.2.1.26 | mca_mca_bin_89263_contig_118634_1313_3 | -
3-aminopropanal:NAD+ oxidoreductase | 2 H+ + NADH + beta-Alanine ⇌ H2O + NAD + 3-Aminopropanal | cytosol | 1.2.1.19, 1.5.1.35 | mca_mca_bin_89263_contig_118634_1313_3 | -
butanal:NAD+ oxidoreductase (CoA-acylating) | NAD + CoA + Butanal ⇌ H+ + NADH + Butyryl-CoA | cytosol | 1.2.1.10 | mca_mca_bin_89263_contig_138006_435_1856 | -
glycine synthase | NAD + Glycine + Tetrahydrofolate → CO2 + NH3 + NADH + 5-10-Methylenetetrahydrofolate | cytosol | 2.1.2.10 | mca_mca_bin_89263_contig_136031_1851_2888 | -
pyruvate:[dihydrolipoyllysine-residue acetyltransferase]-lipoyllysine 2-oxidoreductase (decarboxylating, acceptor-acetylating) | H+ + Pyruvate + Lipoamide → CO2 + S-Acetyldihydrolipoamide | cytosol | 1.2.4.1 | mca_mca_bin_89263_contig_126434_1730_777 | -
2-(alpha-Hydroxyethyl)thiamine diphosphate:lipoamide | 2-Hydroxyethyl-ThPP + Lipoamide ⇌ TPP + S-Acetyldihydrolipoamide | cytosol | 1.2.4.1 | mca_mca_bin_89263_contig_126434_1730_777 | -
pyruvate:thiamin diphosphate acetaldehydetransferase (decarboxylating) | H+ + Pyruvate + TPP → CO2 + 2-Hydroxyethyl-ThPP | cytosol | 1.2.4.1 | mca_mca_bin_89263_contig_126434_1730_777 | -
4-aminobutanal:NAD+ 1-oxidoreductase | H2O + NAD + 4-Aminobutanal → 2 H+ + NADH + GABA | cytosol | 1.2.1.19, 1.5.1.35 | mca_mca_bin_89263_contig_118634_1313_3 | -
4-Trimethylammoniobutanal:NAD+ 1-oxidoreductase | H2O + NAD + 4-Trimethylammoniobutanal ⇌ 2 H+ + NADH + gamma-butyrobetaine | cytosol | 1.2.1.47 | mca_mca_bin_89263_contig_118634_1313_3 | -

Genes: mca_mca_bin_89263_contig_126434_1730_777, mca_mca_bin_89263_contig_138006_435_1856, mca_mca_bin_89263_contig_92756_328_1317, mca_mca_bin_89263_contig_118634_1313_3, mca_mca_bin_89263_contig_45777_1772_603, mca_mca_bin_89263_contig_92756_1398_2390, mca_mca_bin_89263_contig_136031_1851_2888

Subsystem: seed.pwy81